One subsystem of AGORA 1.03 Acidaminococcus intestini RyC-MR95, a genome-scale metabolic model of Acidaminococcus intestini RyC-MR95: 4 reactions and 3 genes.

reaction | equation | compartment | EC | gene rule | PMID
N-acetyl-g-glutamyl-phosphate reductase | 2-acetamido-5-oxopentanoate + NADP+ + phosphate <=> N-acetyl-L-gamma-glutamyl phosphate(3-) + H+ + NADPH | cytosol | 1.2.1.38 | 568816.8.peg.1392 | -
L-Glutamate 5-Semialdehyde Dehydratase (Spontaneous) | L-Glutamate 5-semialdehyde => 1-Pyrroline-5-carboxylate + H2O + H+ | cytosol | - | - | -
ornithine carbamoyltransferase | Carbamoyl phosphate + Ornithine <=> L-citrulline + H+ + phosphate | cytosol | 2.1.3.3 | 568816.8.peg.2046 | -
Ornithine Decarboxylase | H+ + Ornithine => CO2 + Putrescine | cytosol | 4.1.1.17 | 568816.8.peg.1010 | -

Subsystem: Urea cycle